One subsystem of 979627.3 (emmamglass/ProbioticsAndWomensHealth), a genome-scale metabolic model of Lachnoanaerobaculum orale: 10 reactions and 13 genes.
The model file names no subsystems; reactions are grouped by the subsystem or pathway that their identifiers have in BiGG, VMH, KEGG or MetaCyc, so a group may be only a fragment of its pathway.
Identifiers like lua:D4A81_01870 are KEGG genes, often of other species, which seem to stand in for this genome's matching genes.

1. D-Glyceraldehyde:Nad+ Oxidoreductase, EC 1.2.1.3
   D-Glyceraldehyde + H2O + NAD => Glycerate + NADH + 2 H+  (cytosol)
   Genes: lua:D4A81_01870 or lua:D4A81_05130

2. Digalactosyl-diacylglycerol galactohydrolase, EC 3.2.1.22
   2,3-Di-O-acyl-1-O-(6-O-alpha-D-galactosyl-beta-D-galactosyl)-D- glycerol + H2O <=> MGDG + alpha-D-Galactose  (cytosol)
   Genes: lua:D4A81_03700 or ert:EUR_01350

3. Phosphatidylglycerol:Membrane-Derived-Oligosaccharide-D-Glucose Glycerophosphotransferase, EC 2.7.8.20
   Diglucosyl-diacylglycerol + Phosphatidylglycerol <=> Glycerophosphoglycoglycerolipid + 1,2-Diacyl-sn-glycerol  (cytosol)
   Genes: orn:DV701_17895

4. UDPglucose:1,2-diacylglycerol 3-D-glucosyltransferase, EC 2.4.1.157, 2.4.1.336
   1,2-Diacyl-sn-glycerol + UDP-glucose <=> Glcbeta1->3acyl2Gro + UDP  (cytosol)
   Genes: ocy:OSSY52_22400 or mpz:Marpi_0366

5. ATP:1,2-diacylglycerol 3-phosphotransferase, EC 2.7.1.107
   ATP + 1,2-Diacyl-sn-glycerol <=> 1,2-diacyl-sn-glycerol 3-phosphate + ADP + H+  (cytosol)
   Genes: apr:Apre_0330

6. Monoacylglycerol Acylhydrolase, EC 3.1.1.23, 3.1.1.79
   Glyceride + H2O <=> Carboxylic acid + H+ + Glycerol  (cytosol)
   Genes: psyt:DSAG12_03505

7. Glycerol:Nad+ 2-Oxidoreductase, EC 1.1.1.6
   NAD + Glycerol <=> NADH + H+ + Glycerone  (cytosol)
   Genes: lua:D4A81_10960

8. ATP:glycerone phosphotransferase, EC 2.7.1.29
   Glycerone + ATP <=> ADP + H+ + Glycerone-phosphate  (cytosol)
   Genes: cpf:CPF_0095

9. ATP:glycerol 3-phosphotransferase, EC 2.7.1.30
   ATP + Glycerol <=> ADP + H+ + Glycerol-3-phosphate  (cytosol)
   Genes: lua:D4A81_11015

10. Sn-Glycerol-3-Phosphate Phosphohydrolase, EC 3.1.3.21
   Glycerol-3-phosphate + H2O => Glycerol + Phosphate  (cytosol)
   Genes: vpn:A21D_00453

Subsystem: Glycerolipid metabolism